Shewanella_baltica_S32_bc27_testmultiplegenomes (TheMEMOLab/SalmonMicrobialGenomeAtlas_SMGA): Benzoate degradation
Organism: Shewanella baltica
3 reactions and 5 genes.
The model file names no subsystems; reactions are grouped by the subsystem or pathway that their identifiers have in BiGG, VMH, KEGG or MetaCyc, so a group may be only a fragment of its pathway.

- H+ + 2c25dho -> CO2 + 5-Oxo-4,5-dihydrofuran-2-acetate in the cytosol. 4 Carboxymuconolactone carboxy lyase (EC 4.1.1.44), encoded by Shewanella_baltica_S32_bc27__testmultiplegenomes.RAST.CDS.91 or Shewanella_baltica_S32_bc27__testmultiplegenomes.RAST.CDS.3810.
- H2O + 5-Oxo-4,5-dihydrofuran-2-acetate -> H+ + 3-Oxoadipate in the cytosol. 4 carboxymethylbut 3 en 4 olide enol lactonohydrolase (EC 3.1.1.24), encoded by Shewanella_baltica_S32_bc27__testmultiplegenomes.RAST.CDS.2458.
- 5 H+ + Succinyl-CoA + 3-Oxoadipate <-> Succinate + 3-Oxoadipyl-CoA in the cytosol. Succinyl CoA 3 oxoadipate CoA transferase (EC 2.8.3.6), encoded by Shewanella_baltica_S32_bc27__testmultiplegenomes.RAST.CDS.3015 or Shewanella_baltica_S32_bc27__testmultiplegenomes.RAST.CDS.3014.